1496.3137.PATRIC.KEGGprot.bhi (csbl/cdifficile_diet_interactions): Selenocompound metabolism
Organism: an organism or community that the file does not name
8 reactions and 25 genes.
The model file names no subsystems; reactions are grouped by the subsystem or pathway that their identifiers have in BiGG, VMH, KEGG or MetaCyc, so a group may be only a fragment of its pathway.
Gene identifiers with a prefix, such as azz:DEW08_13305, appear to be sequence matches in KEGG and can belong to other species.

- Selenate + ATP ⇌ PPi + Adenylylselenate in the cytosol. ATP:selenate adenylyltransferase (EC 2.7.7.4), encoded by azz:DEW08_13305 or ebi:EbC_35320 or cace:CACET_c13400 or siw:GH266_22410 or dvn:HQ394_03370 or age:AA314_06455.
- Selenocystathionine + H2O ⇌ Selenohomocysteine + NH3 + Pyruvate in the cytosol. Selenocystathionine L-homocysteine-lyase (deaminating) (EC 4.4.1.8), encoded by fpe:Ferpe_0257 or cdf:CD630_34410 or cdf:CD630_26960 or cdf:CD630_24840 or cdc:CD196_2575.
- 5-Methyltetrahydropteroyltri-L-glutamate + Selenohomocysteine ⇌ Tetrahydropteroyltri-L-glutamate + Selenomethionine in the cytosol. 5-methyltetrahydropteroyltri-L-glutamate:L-selenohomocysteine Se-methyltransferase (EC 2.1.1.13, 2.1.1.14), encoded by cdf:CD630_35960 or eel:EUBELI_01383.
- Selenomethionine + H2O ⇌ Methaneselenol + NH3 + 2-Oxobutyrate in the cytosol. Selenomethionine methanethiol-lyase (deaminating) (EC 4.4.1.1, 4.4.1.11), encoded by cbi:CLJ_B0032 or cdf:CD630_35770.
- Methylselenic acid + 2 NADPH + 3 H+ ⇌ 2 H2O + 2 NADP + Methaneselenol in the cytosol. methaneselenol:NADP+ oxidoreductase (EC 1.8.1.9), encoded by pdc:CDIF630_01876 or chy:CHY_0560 or cdf:CD630_23560 or mkr:MKOR_10210 or psor:RSJ16_02515 or mcht:MCHIJ_41150 or cdf:CD630_21170.
- Selenite + 3 NADPH + 4 H+ ⇌ Selenide + 3 H2O + 3 NADP in the cytosol. Hydrogen selenide:NADP+ oxidoreductase (EC 1.8.1.-, 1.8.1.9), encoded by pdc:CDIF630_01876 or chy:CHY_0560 or cdf:CD630_23560 or mkr:MKOR_10210 or psor:RSJ16_02515 or mcht:MCHIJ_41150 or cdf:CD630_21170.
- H2O + ATP + Selenide ⇌ Phosphate + AMP + H+ + Selenophosphate in the cytosol. Selenide,Water Dikinase (EC 2.7.9.3), encoded by cdf:CD630_24960.
- Selenophosphate + L-Seryl-tRNA(Sec) ⇌ L-Selenocysteinyl-tRNA(Sec) + Phosphate + 2 H+ in the cytosol. Selenocysteine synthase (EC 2.9.1.1), encoded by yfr:AW19_2793 or pdc:CDIF630_02742.

Genes: azz:DEW08_13305, ebi:EbC_35320, cace:CACET_c13400, siw:GH266_22410, dvn:HQ394_03370, age:AA314_06455, fpe:Ferpe_0257, cdf:CD630_34410, cdf:CD630_26960, cdf:CD630_24840, cdc:CD196_2575, cbi:CLJ_B0032, cdf:CD630_35770, cdf:CD630_35960, eel:EUBELI_01383, pdc:CDIF630_01876, chy:CHY_0560, cdf:CD630_23560, mkr:MKOR_10210, psor:RSJ16_02515, mcht:MCHIJ_41150, cdf:CD630_21170, yfr:AW19_2793, pdc:CDIF630_02742, cdf:CD630_24960